# Biosynthesis of amino acids - Brucella suis bv. 3
KEGG pathway bsz01230
Organism: Brucella suis bv. 3 (Prokaryotes > Bacteria > Alphaproteobacteria > Brucella)
Genes are placed on KEGG's reference pathway by orthology. The organism may not use every step.
Class: Pathway map

This map presents a modular architecture of the biosynthesis pathways of twenty amino acids, which may be viewed as consisting of the core part and its extensions. The core part is the KEGG module for conversion of three-carbon compounds from glyceraldehyde-3P to pyruvate, together with the pathways around serine and glycine. This KEGG module is the most conserved one in the KEGG MODULE database and is found in almost all the completely sequenced genomes. The extensions are the pathways containing the reaction modules RM001, RM033, RM032, and RM002 for biosynthesis of branched-chain amino acids (left) and basic amino acids (bottom), and the pathways for biosynthesis of histidine and aromatic amino acids (top right). It is interesting to note that the so-called essential amino acids that cannot be synthesized in human and other organisms generally appear in these extensions. Furthermore, the bottom extension of basic amino acids appears to be most divergent containing multiple pathways for lysine biosynthesis and multiple gene sets for arginine biosynthesis.

Valine/isoleucine biosynthesis, pyruvate => valine / 2-oxobutanoate => isoleucine (module M00019, complete in this genome):
Step 1: Pyruvate => (S)-2-Acetolactate. (S)-2-Acetolactate + CO2 <=> 2 Pyruvate (R00226, EC 2.2.1.6). Catalysed by acetolactate synthase I/II/III large subunit: DK67_2897, ilvB (DK67_915); acetolactate synthase I/III small subunit: ilvN (DK67_916).
Step 2: (S)-2-Acetolactate <=> 3-Hydroxy-3-methyl-2-oxobutanoic acid (R05071, EC 1.1.1.86). Catalysed by ketol-acid reductoisomerase: ilvC (DK67_922).
Step 3: 3-Hydroxy-3-methyl-2-oxobutanoic acid => (R)-2,3-Dihydroxy-3-methylbutanoate. (R)-2,3-Dihydroxy-3-methylbutanoate + NADP+ <=> 3-Hydroxy-3-methyl-2-oxobutanoic acid + NADPH + H+ (R04440, EC 1.1.1.86). Catalysed by ketol-acid reductoisomerase: ilvC.
Alternative to steps 2-3: (S)-2-Acetolactate => (R)-2,3-Dihydroxy-3-methylbutanoate. (R)-2,3-Dihydroxy-3-methylbutanoate + NADP+ <=> (S)-2-Acetolactate + NADPH + H+ (R04439, EC 1.1.1.86). Catalysed by ketol-acid reductoisomerase: ilvC.
Step 4: (R)-2,3-Dihydroxy-3-methylbutanoate => 3-Methyl-2-oxobutanoic acid. (R)-2,3-Dihydroxy-3-methylbutanoate <=> 3-Methyl-2-oxobutanoic acid + H2O (R04441, EC 4.2.1.9). Catalysed by dihydroxy-acid dehydratase: ilvD (DK67_95).
Step 5: 3-Methyl-2-oxobutanoic acid <=> L-Valine. L-Valine + 2-Oxoglutarate <=> 3-Methyl-2-oxobutanoic acid + L-Glutamate (R01214, EC 2.6.1.42). Catalysed by branched-chain amino acid aminotransferase: DK67_2638.
Step 6: New starting compound: 2-Oxobutanoate => (S)-2-Aceto-2-hydroxybutanoate. Pyruvate + 2-Oxobutanoate <=> (S)-2-Aceto-2-hydroxybutanoate + CO2 (R08648, EC 2.2.1.6). Catalysed by acetolactate synthase I/II/III large subunit: DK67_2897, ilvB; acetolactate synthase I/III small subunit: ilvN.
Step 7: (S)-2-Aceto-2-hydroxybutanoate <=> (R)-3-Hydroxy-3-methyl-2-oxopentanoate (R05069, EC 1.1.1.86). Catalysed by ketol-acid reductoisomerase: ilvC.
Step 8: (R)-3-Hydroxy-3-methyl-2-oxopentanoate => (R)-2,3-Dihydroxy-3-methylpentanoate. (R)-2,3-Dihydroxy-3-methylpentanoate + NADP+ <=> (R)-3-Hydroxy-3-methyl-2-oxopentanoate + NADPH + H+ (R05068, EC 1.1.1.86). Catalysed by ketol-acid reductoisomerase: ilvC.
Step 9: (R)-2,3-Dihydroxy-3-methylpentanoate => (S)-3-Methyl-2-oxopentanoic acid. (R)-2,3-Dihydroxy-3-methylpentanoate <=> (S)-3-Methyl-2-oxopentanoic acid + H2O (R05070, EC 4.2.1.9). Catalysed by dihydroxy-acid dehydratase: ilvD.
Step 10: (S)-3-Methyl-2-oxopentanoic acid <=> L-Isoleucine. L-Isoleucine + 2-Oxoglutarate <=> (S)-3-Methyl-2-oxopentanoic acid + L-Glutamate (R02199, EC 2.6.1.42). Catalysed by branched-chain amino acid aminotransferase: DK67_2638.

Lysine biosynthesis, succinyl-DAP pathway, aspartate => lysine (module M00016, complete in this genome):
Step 1: L-Aspartate => 4-Phospho-L-aspartate. ATP + L-Aspartate <=> ADP + 4-Phospho-L-aspartate (R00480, EC 2.7.2.4). Catalysed by aspartate kinase: DK67_480.
Step 2: 4-Phospho-L-aspartate => L-Aspartate 4-semialdehyde. L-Aspartate 4-semialdehyde + Orthophosphate + NADP+ <=> 4-Phospho-L-aspartate + NADPH + H+ (R02291, EC 1.2.1.11). Catalysed by aspartate-semialdehyde dehydrogenase: asd (DK67_2840).
Step 3: L-Aspartate 4-semialdehyde => (2S,4S)-4-Hydroxy-2,3,4,5-tetrahydrodipicolinate. L-Aspartate 4-semialdehyde + Pyruvate <=> (2S,4S)-4-Hydroxy-2,3,4,5-tetrahydrodipicolinate + H2O (R10147, EC 4.3.3.7). Catalysed by 4-hydroxy-tetrahydrodipicolinate synthase: dapA (DK67_1565), DK67_2413.
Step 4: (2S,4S)-4-Hydroxy-2,3,4,5-tetrahydrodipicolinate => 2,3,4,5-Tetrahydrodipicolinate. 2,3,4,5-Tetrahydrodipicolinate + NAD+ + H2O <=> (2S,4S)-4-Hydroxy-2,3,4,5-tetrahydrodipicolinate + NADH + H+ (R04198, EC 1.17.1.8). Catalysed by 4-hydroxy-tetrahydrodipicolinate reductase: dapB (DK67_2997). Alternatively: 2,3,4,5-Tetrahydrodipicolinate + NADP+ + H2O <=> (2S,4S)-4-Hydroxy-2,3,4,5-tetrahydrodipicolinate + NADPH + H+ (R04199, EC 1.17.1.8). Catalysed by 4-hydroxy-tetrahydrodipicolinate reductase: dapB.
Step 5: 2,3,4,5-Tetrahydrodipicolinate => N-Succinyl-2-L-amino-6-oxoheptanedioate. Succinyl-CoA + 2,3,4,5-Tetrahydrodipicolinate + H2O <=> CoA + N-Succinyl-2-L-amino-6-oxoheptanedioate (R04365, EC 2.3.1.117). Catalysed by 2,3,4,5-tetrahydropyridine-2,6-dicarboxylate N-succinyltransferase: dapD (DK67_2977).
Step 6: N-Succinyl-2-L-amino-6-oxoheptanedioate => N-Succinyl-LL-2,6-diaminoheptanedioate. N-Succinyl-LL-2,6-diaminoheptanedioate + 2-Oxoglutarate <=> N-Succinyl-2-L-amino-6-oxoheptanedioate + L-Glutamate (R04475, EC 2.6.1.17). Catalysed by acetylornithine/N-succinyldiaminopimelate aminotransferase: argD (DK67_1245).
Step 7: N-Succinyl-LL-2,6-diaminoheptanedioate => LL-2,6-Diaminoheptanedioate. N-Succinyl-LL-2,6-diaminoheptanedioate + H2O <=> Succinate + LL-2,6-Diaminoheptanedioate (R02734, EC 3.5.1.18). Catalysed by succinyl-diaminopimelate desuccinylase: dapE (DK67_2979).
Step 8: LL-2,6-Diaminoheptanedioate <=> meso-2,6-Diaminoheptanedioate (R02735, EC 5.1.1.7). Catalysed by diaminopimelate epimerase: dapF (DK67_425).
Step 9: meso-2,6-Diaminoheptanedioate => L-Lysine. meso-2,6-Diaminoheptanedioate <=> L-Lysine + CO2 (R00451, EC 4.1.1.20). Catalysed by diaminopimelate decarboxylase: lysA (DK67_380).

Histidine biosynthesis, PRPP => histidine (module M00026, complete in this genome):
Step 1: 5-Phospho-alpha-D-ribose 1-diphosphate => 1-(5-Phospho-D-ribosyl)-ATP. 1-(5-Phospho-D-ribosyl)-ATP + Diphosphate <=> ATP + 5-Phospho-alpha-D-ribose 1-diphosphate (R01071, EC 2.4.2.17). Catalysed by ATP phosphoribosyltransferase: hisG (DK67_2210); ATP phosphoribosyltransferase regulatory subunit: DK67_2209.
Step 2: 1-(5-Phospho-D-ribosyl)-ATP => Phosphoribosyl-AMP. 1-(5-Phospho-D-ribosyl)-ATP + H2O <=> Phosphoribosyl-AMP + Diphosphate (R04035, EC 3.6.1.31). Catalysed by phosphoribosyl-ATP pyrophosphohydrolase: hisE (DK67_280).
Step 3: Phosphoribosyl-AMP => 5-(5-Phospho-D-ribosylaminoformimino)-1-(5-phosphoribosyl)-imidazole-4-carboxamide. Phosphoribosyl-AMP + H2O <=> 5-(5-Phospho-D-ribosylaminoformimino)-1-(5-phosphoribosyl)-imidazole-4-carboxamide (R04037, EC 3.5.4.19). Catalysed by phosphoribosyl-AMP cyclohydrolase: DK67_1970.
Step 4: 5-(5-Phospho-D-ribosylaminoformimino)-1-(5-phosphoribosyl)-imidazole-4-carboxamide <=> N-(5'-Phospho-D-1'-ribulosylformimino)-5-amino-1-(5''-phospho-D-ribosyl)-4-imidazolecarboxamide (R04640, EC 5.3.1.16). Catalysed by phosphoribosylformimino-5-aminoimidazole carboxamide ribotide isomerase: hisA (DK67_282).
Step 5: N-(5'-Phospho-D-1'-ribulosylformimino)-5-amino-1-(5''-phospho-D-ribosyl)-4-imidazolecarboxamide => D-erythro-1-(Imidazol-4-yl)glycerol 3-phosphate. N-(5'-Phospho-D-1'-ribulosylformimino)-5-amino-1-(5''-phospho-D-ribosyl)-4-imidazolecarboxamide + L-Glutamine <=> D-erythro-1-(Imidazol-4-yl)glycerol 3-phosphate + 1-(5'-Phosphoribosyl)-5-amino-4-imidazolecarboxamide + L-Glutamate (R04558, EC 4.3.2.10). Catalysed by imidazole glycerol-phosphate synthase subunit HisF: hisF (DK67_281); imidazole glycerol-phosphate synthase subunit HisH: hisH (DK67_283).
Step 6: D-erythro-1-(Imidazol-4-yl)glycerol 3-phosphate => 3-(Imidazol-4-yl)-2-oxopropyl phosphate. D-erythro-1-(Imidazol-4-yl)glycerol 3-phosphate <=> 3-(Imidazol-4-yl)-2-oxopropyl phosphate + H2O (R03457, EC 4.2.1.19). Catalysed by imidazoleglycerol-phosphate dehydratase: DK67_285.
Step 7: 3-(Imidazol-4-yl)-2-oxopropyl phosphate => L-Histidinol phosphate. L-Histidinol phosphate + 2-Oxoglutarate <=> 3-(Imidazol-4-yl)-2-oxopropyl phosphate + L-Glutamate (R03243, EC 2.6.1.9). Catalysed by histidinol-phosphate aminotransferase: DK67_1557, hisC (DK67_376).
Step 8: L-Histidinol phosphate => L-Histidinol. L-Histidinol phosphate + H2O <=> L-Histidinol + Orthophosphate (R03013, EC 3.1.3.15). Catalysed by histidinol-phosphatase: hisN (DK67_2081).
Step 9: L-Histidinol => L-Histidinal. L-Histidinol + NAD+ <=> L-Histidinal + NADH + H+ (R03012, EC 1.1.1.23). Catalysed by histidinol dehydrogenase: hisD (DK67_1986).
Step 10: L-Histidinal => L-Histidine. L-Histidinal + H2O + NAD+ <=> L-Histidine + NADH + H+ (R01163, EC 1.1.1.23). Catalysed by histidinol dehydrogenase: hisD.

Shikimate pathway, phosphoenolpyruvate + erythrose-4P => chorismate (module M00022, complete in this genome):
Step 1: Phosphoenolpyruvate + D-Erythrose 4-phosphate => 2-Dehydro-3-deoxy-D-arabino-heptonate 7-phosphate. Phosphoenolpyruvate + D-Erythrose 4-phosphate + H2O <=> 2-Dehydro-3-deoxy-D-arabino-heptonate 7-phosphate + Orthophosphate (R01826, EC 2.5.1.54). Catalysed by 3-deoxy-7-phosphoheptulonate synthase: DK67_1907.
Step 2: 2-Dehydro-3-deoxy-D-arabino-heptonate 7-phosphate => 3-Dehydroquinate. 2-Dehydro-3-deoxy-D-arabino-heptonate 7-phosphate <=> 3-Dehydroquinate + Orthophosphate (R03083, EC 4.2.3.4). Catalysed by 3-dehydroquinate synthase: aroB (DK67_339).
Step 3: 3-Dehydroquinate => 3-Dehydroshikimate. 3-Dehydroquinate <=> 3-Dehydroshikimate + H2O (R03084, EC 4.2.1.10). Catalysed by 3-dehydroquinate dehydratase II: aroQ (DK67_1809).
Step 4: 3-Dehydroshikimate => Shikimate. Shikimate + NADP+ <=> 3-Dehydroshikimate + NADPH + H+ (R02413, EC 1.1.1.25). Catalysed by shikimate dehydrogenase: aroE (DK67_297).
Step 5: Shikimate => Shikimate 3-phosphate. ATP + Shikimate <=> ADP + Shikimate 3-phosphate (R02412, EC 2.7.1.71). Catalysed by shikimate kinase: DK67_338.
Step 6: Shikimate 3-phosphate => 5-O-(1-Carboxyvinyl)-3-phosphoshikimate. Phosphoenolpyruvate + Shikimate 3-phosphate <=> Orthophosphate + 5-O-(1-Carboxyvinyl)-3-phosphoshikimate (R03460, EC 2.5.1.19). Catalysed by 3-phosphoshikimate 1-carboxyvinyltransferase: aroA (DK67_165).
Step 7: 5-O-(1-Carboxyvinyl)-3-phosphoshikimate => Chorismate. 5-O-(1-Carboxyvinyl)-3-phosphoshikimate <=> Chorismate + Orthophosphate (R01714, EC 4.2.3.5). Catalysed by chorismate synthase: aroC (DK67_1359).

Tryptophan biosynthesis, chorismate => tryptophan (module M00023, complete in this genome):
Step 1: Chorismate => Anthranilate. Chorismate + Ammonia <=> Anthranilate + Pyruvate + H2O (R00985, EC 4.1.3.27). Catalysed by anthranilate synthase: DK67_754. Alternatively: Chorismate + L-Glutamine <=> Anthranilate + Pyruvate + L-Glutamate (R00986, EC 4.1.3.27). Catalysed by anthranilate synthase: DK67_754.
Step 2: Anthranilate => N-(5-Phospho-D-ribosyl)anthranilate. N-(5-Phospho-D-ribosyl)anthranilate + Diphosphate <=> Anthranilate + 5-Phospho-alpha-D-ribose 1-diphosphate (R01073, EC 2.4.2.18). Catalysed by anthranilate phosphoribosyltransferase: trpD (DK67_1148).
Step 3: N-(5-Phospho-D-ribosyl)anthranilate <=> 1-(2-Carboxyphenylamino)-1-deoxy-D-ribulose 5-phosphate (R03509, EC 5.3.1.24). Catalysed by phosphoribosylanthranilate isomerase: DK67_259.
Step 4: 1-(2-Carboxyphenylamino)-1-deoxy-D-ribulose 5-phosphate => Indoleglycerol phosphate. 1-(2-Carboxyphenylamino)-1-deoxy-D-ribulose 5-phosphate <=> Indoleglycerol phosphate + CO2 + H2O (R03508, EC 4.1.1.48). Catalysed by indole-3-glycerol phosphate synthase: DK67_1147.
Step 5: Indoleglycerol phosphate => L-Tryptophan. L-Serine + Indoleglycerol phosphate <=> L-Tryptophan + D-Glyceraldehyde 3-phosphate + H2O (R02722, EC 4.2.1.20). Catalysed by tryptophan synthase alpha chain: trpA (DK67_262); tryptophan synthase beta chain: trpB (DK67_260).

Glycolysis, core module involving three-carbon compounds (module M00002, complete in this genome):
Step 1: Glycerone phosphate <=> D-Glyceraldehyde 3-phosphate. D-Glyceraldehyde 3-phosphate <=> Glycerone phosphate (R01015, EC 5.3.1.1). Catalysed by triosephosphate isomerase (TIM): tpiA (DK67_1150).
Step 2: D-Glyceraldehyde 3-phosphate <=> 3-Phospho-D-glyceroyl phosphate. D-Glyceraldehyde 3-phosphate + Orthophosphate + NAD+ <=> 3-Phospho-D-glyceroyl phosphate + NADH + H+ (R01061, EC 1.2.1.12). Catalysed by glyceraldehyde 3-phosphate dehydrogenase (phosphorylating): gap (DK67_607).
Step 3: 3-Phospho-D-glyceroyl phosphate <=> 3-Phospho-D-glycerate. ATP + 3-Phospho-D-glycerate <=> ADP + 3-Phospho-D-glyceroyl phosphate (R01512, EC 2.7.2.3). Catalysed by phosphoglycerate kinase: DK67_606.
Step 4: 3-Phospho-D-glycerate <=> 2-Phospho-D-glycerate. 2-Phospho-D-glycerate <=> 3-Phospho-D-glycerate (R01518, EC 5.4.2.11). Catalysed by 2,3-bisphosphoglycerate-dependent phosphoglycerate mutase: gpm1 (DK67_2998).
Step 5: 2-Phospho-D-glycerate <=> Phosphoenolpyruvate. 2-Phospho-D-glycerate <=> Phosphoenolpyruvate + H2O (R00658, EC 4.2.1.11). Catalysed by enolase 1/2/3: eno (DK67_1155).
Step 6: Phosphoenolpyruvate => Pyruvate. ATP + Pyruvate <=> ADP + Phosphoenolpyruvate (R00200, EC 2.7.1.40). Catalysed by pyruvate kinase: pyk (DK67_589).

Threonine biosynthesis, aspartate => homoserine => threonine (module M00018, complete in this genome):
Step 1: L-Aspartate => 4-Phospho-L-aspartate. Reaction R00480 (DK67_480), as in step 1 of module M00016.
Step 2: 4-Phospho-L-aspartate => L-Aspartate 4-semialdehyde. Reaction R02291 (asd), as in step 2 of module M00016.
Step 3: L-Aspartate 4-semialdehyde => L-Homoserine. L-Homoserine + NAD+ <=> L-Aspartate 4-semialdehyde + NADH + H+ (R01773, EC 1.1.1.3). Catalysed by homoserine dehydrogenase: DK67_1024. Alternatively: L-Homoserine + NADP+ <=> L-Aspartate 4-semialdehyde + NADPH + H+ (R01775, EC 1.1.1.3). Catalysed by homoserine dehydrogenase: DK67_1024.
Step 4: L-Homoserine => O-Phospho-L-homoserine. ATP + L-Homoserine <=> ADP + O-Phospho-L-homoserine (R01771, EC 2.7.1.39). Catalysed by homoserine kinase type II: thrB (DK67_1404).
Step 5: O-Phospho-L-homoserine => L-Threonine. O-Phospho-L-homoserine + H2O <=> L-Threonine + Orthophosphate (R01466, EC 4.2.3.1). Catalysed by threonine synthase: thrC (DK67_1412).

Ornithine biosynthesis, glutamate => ornithine (module M00028, complete in this genome):
Step 1: L-Glutamate => N-Acetyl-L-glutamate. Acetyl-CoA + L-Glutamate <=> CoA + N-Acetyl-L-glutamate (R00259, EC 2.3.1.1). Catalysed by glutamate N-acetyltransferase / amino-acid N-acetyltransferase: argJ (DK67_416).
Step 2: N-Acetyl-L-glutamate => N-Acetyl-L-glutamate 5-phosphate. ATP + N-Acetyl-L-glutamate <=> ADP + N-Acetyl-L-glutamate 5-phosphate (R02649, EC 2.7.2.8). Catalysed by acetylglutamate kinase: argB (DK67_2974).
Step 3: N-Acetyl-L-glutamate 5-phosphate => N-Acetyl-L-glutamate 5-semialdehyde. N-Acetyl-L-glutamate 5-semialdehyde + Orthophosphate + NADP+ <=> N-Acetyl-L-glutamate 5-phosphate + NADPH + H+ (R03443, EC 1.2.1.38). Catalysed by N-acetyl-gamma-glutamyl-phosphate reductase: argC (DK67_1696).
Step 4: N-Acetyl-L-glutamate 5-semialdehyde => N-Acetylornithine. N-Acetylornithine + 2-Oxoglutarate <=> N-Acetyl-L-glutamate 5-semialdehyde + L-Glutamate (R02283, EC 2.6.1.11). Catalysed by acetylornithine/N-succinyldiaminopimelate aminotransferase: argD.
Step 5: N-Acetylornithine => L-Ornithine. N-Acetylornithine + L-Glutamate <=> L-Ornithine + N-Acetyl-L-glutamate (R02282, EC 2.3.1.35). Catalysed by glutamate N-acetyltransferase / amino-acid N-acetyltransferase: argJ.

Pentose phosphate pathway, non-oxidative phase, fructose-6P => ribose-5P (module M00007, complete in this genome):
Step 1: D-Fructose 6-phosphate + D-Glyceraldehyde 3-phosphate <=> D-Erythrose 4-phosphate + D-Xylulose 5-phosphate (R01067, EC 2.2.1.1). Catalysed by transketolase: tkt (DK67_608).
Step 2: D-Erythrose 4-phosphate + D-Fructose 6-phosphate <=> Sedoheptulose 7-phosphate + D-Glyceraldehyde 3-phosphate. Sedoheptulose 7-phosphate + D-Glyceraldehyde 3-phosphate <=> D-Erythrose 4-phosphate + D-Fructose 6-phosphate (R08575, EC 2.2.1.2). Catalysed by transaldolase: fsa (DK67_544).
Step 3: Sedoheptulose 7-phosphate + D-Glyceraldehyde 3-phosphate <=> D-Ribose 5-phosphate + D-Xylulose 5-phosphate (R01641, EC 2.2.1.1). Catalysed by transketolase: tkt.
Step 4: D-Xylulose 5-phosphate <=> D-Ribulose 5-phosphate. D-Ribulose 5-phosphate <=> D-Xylulose 5-phosphate (R01529, EC 5.1.3.1). Catalysed by ribulose-phosphate 3-epimerase: rpe (DK67_1754).
Step 5: D-Ribulose 5-phosphate <=> D-Ribose 5-phosphate. D-Ribose 5-phosphate <=> D-Ribulose 5-phosphate (R01056, EC 5.3.1.6). Catalysed by ribose 5-phosphate isomerase A: rpiA (DK67_1904).

Serine biosynthesis, glycerate-3P => serine (module M00020, complete in this genome):
Step 1: 3-Phospho-D-glycerate <=> 3-Phosphonooxypyruvate. 3-Phospho-D-glycerate + NAD+ <=> 3-Phosphonooxypyruvate + NADH + H+ (R01513, EC 1.1.1.95). Catalysed by D-3-phosphoglycerate dehydrogenase / 2-oxoglutarate reductase: DK67_2460, serA (DK67_647).
Step 2: 3-Phosphonooxypyruvate <=> O-Phospho-L-serine. O-Phospho-L-serine + 2-Oxoglutarate <=> 3-Phosphonooxypyruvate + L-Glutamate (R04173, EC 2.6.1.52). Catalysed by phosphoserine aminotransferase: DK67_646.
Step 3: O-Phospho-L-serine => L-Serine. O-Phospho-L-serine + H2O <=> L-Serine + Orthophosphate (R00582, EC 3.1.3.3). Catalysed by phosphoserine phosphatase: serB (DK67_913).

Citrate cycle, first carbon oxidation, oxaloacetate => 2-oxoglutarate (module M00010, complete in this genome):
Step 1: Oxaloacetate + Acetyl-CoA => Citrate. Citrate + CoA <=> Acetyl-CoA + H2O + Oxaloacetate (R00351, EC 2.3.3.1). Catalysed by citrate synthase: gltA (DK67_1141).
Step 2: Citrate => Isocitrate. Citrate <=> cis-Aconitate + H2O (R01325, EC 4.2.1.3). Catalysed by aconitate hydratase: acnA (DK67_101). Then: Isocitrate <=> cis-Aconitate + H2O (R01900, EC 4.2.1.3). Catalysed by aconitate hydratase: acnA. Alternatively: Citrate <=> Isocitrate (R01324, EC 4.2.1.3). Catalysed by aconitate hydratase: acnA.
Step 3: Isocitrate => 2-Oxoglutarate. Isocitrate + NADP+ <=> Oxalosuccinate + NADPH + H+ (R01899, EC 1.1.1.42). Catalysed by isocitrate dehydrogenase: DK67_1094. Then: Oxalosuccinate <=> 2-Oxoglutarate + CO2 (R00268, EC 1.1.1.42). Catalysed by isocitrate dehydrogenase: DK67_1094. Alternatively: Isocitrate + NADP+ <=> 2-Oxoglutarate + CO2 + NADPH + H+ (R00267, EC 1.1.1.42). Catalysed by isocitrate dehydrogenase: DK67_1094.

Proline biosynthesis, glutamate => proline (module M00015, complete in this genome):
Step 1: L-Glutamate => L-Glutamyl 5-phosphate. ATP + L-Glutamate <=> ADP + L-Glutamyl 5-phosphate (R00239, EC 2.7.2.11). Catalysed by glutamate 5-kinase: proB (DK67_507).
Step 2: L-Glutamyl 5-phosphate => L-Glutamate 5-semialdehyde. L-Glutamate 5-semialdehyde + Orthophosphate + NADP+ <=> L-Glutamyl 5-phosphate + NADPH + H+ (R03313, EC 1.2.1.41). Catalysed by glutamate-5-semialdehyde dehydrogenase: proA (DK67_508).
Step 3: L-Glutamate 5-semialdehyde => (S)-1-Pyrroline-5-carboxylate. L-Glutamate 5-semialdehyde <=> (S)-1-Pyrroline-5-carboxylate + H2O (R03314). Non-enzymatic.
Step 4: (S)-1-Pyrroline-5-carboxylate => L-Proline. L-Proline + NADP+ <=> (S)-1-Pyrroline-5-carboxylate + NADPH + H+ (R01251, EC 1.5.1.2). Catalysed by pyrroline-5-carboxylate reductase: proC (DK67_2740).

Arginine biosynthesis, ornithine => arginine (module M00844, complete in this genome):
Step 1: Carbamoyl phosphate + L-Ornithine => L-Citrulline. Carbamoyl phosphate + L-Ornithine <=> Orthophosphate + L-Citrulline (R01398, EC 2.1.3.3). Catalysed by ornithine carbamoyltransferase: argF (DK67_1246).
Step 2: L-Citrulline + L-Aspartate => N-(L-Arginino)succinate. ATP + L-Citrulline + L-Aspartate <=> AMP + Diphosphate + N-(L-Arginino)succinate (R01954, EC 6.3.4.5). Catalysed by argininosuccinate synthase: argG (DK67_119).
Step 3: N-(L-Arginino)succinate => L-Arginine + Fumarate. N-(L-Arginino)succinate <=> Fumarate + L-Arginine (R01086, EC 4.3.2.1). Catalysed by argininosuccinate lyase: argH (DK67_382).

Cysteine biosynthesis, serine => cysteine (module M00021, complete in this genome):
Step 1: L-Serine => O-Acetyl-L-serine. L-Serine + Acetyl-CoA <=> O-Acetyl-L-serine + CoA (R00586, EC 2.3.1.30). Catalysed by serine O-acetyltransferase: cysE (DK67_1033).
Step 2: O-Acetyl-L-serine + Hydrogen sulfide => L-Cysteine. O-Acetyl-L-serine + Hydrogen sulfide <=> L-Cysteine + Acetate (R00897, EC 2.5.1.47). Catalysed by cysteine synthase: DK67_1948, cysK (DK67_395).

Methionine biosynthesis, aspartate => homoserine => methionine (module M00017, partly present):
Step 1: L-Aspartate => 4-Phospho-L-aspartate. Reaction R00480 (DK67_480), as in step 1 of module M00016.
Step 2: 4-Phospho-L-aspartate => L-Aspartate 4-semialdehyde. Reaction R02291 (asd), as in step 2 of module M00016.
Step 3: L-Aspartate 4-semialdehyde => L-Homoserine. Reaction R01773 (DK67_1024), as in step 3 of module M00018. Alternatively: Reaction R01775 (DK67_1024), as in step 3 of module M00018.
Step 4: L-Homoserine => O-Succinyl-L-homoserine. Succinyl-CoA + L-Homoserine <=> CoA + O-Succinyl-L-homoserine (R01777, EC 2.3.1.46). Catalysed by homoserine O-succinyltransferase/O-acetyltransferase: metA (DK67_2491).
Step 5: O-Succinyl-L-homoserine => L-Cystathionine. Reaction R03260. No gene is listed for this step.
Step 6: From the product of step 3: L-Homoserine => O-Phospho-L-homoserine. Reaction R01771 (thrB), as in step 4 of module M00018.
Step 7: O-Phospho-L-homoserine => L-Cystathionine. Reaction R13363. No gene is listed for this step.
Step 8: L-Cystathionine => L-Homocysteine. L-Cystathionine + H2O <=> L-Homocysteine + Ammonia + Pyruvate (R01286, EC 4.4.1.13). Catalysed by cysteine-S-conjugate beta-lyase: metC (DK67_1652).
Step 9: L-Homocysteine => L-Methionine. 5-Methyltetrahydrofolate + L-Homocysteine <=> Tetrahydrofolate + L-Methionine (R00946, EC 2.1.1.13). Catalysed by 5-methyltetrahydrofolate--homocysteine methyltransferase: metH (DK67_12).

Phenylalanine biosynthesis, chorismate => phenylpyruvate => phenylalanine (module M00024, partly present):
Step 1: Chorismate <=> Prephenate (R01715, EC 5.4.99.5). Catalysed by chorismate mutase: DK67_525.
Step 2: Prephenate => Phenylpyruvate. Prephenate <=> Phenylpyruvate + H2O + CO2 (R01373, EC 4.2.1.51). Catalysed by prephenate dehydratase: DK67_154.
Step 3: Phenylpyruvate => L-Phenylalanine. L-Phenylalanine + 2-Oxoglutarate <=> Phenylpyruvate + L-Glutamate (R00694, EC 2.6.1.1, 2.6.1.9). Catalysed by aspartate aminotransferase: DK67_818; histidinol-phosphate aminotransferase: DK67_1557, hisC.

Isoleucine biosynthesis, pyruvate => 2-oxobutanoate (module M00535, partly present):
Step 1: Pyruvate => (R)-2-Methylmalate. Reaction R07399. No gene is listed for this step.
Step 2: (R)-2-Methylmalate => 2-Methylmaleate. (R)-2-Methylmalate <=> 2-Methylmaleate + H2O (R03896, EC 4.2.1.35). Catalysed by 3-isopropylmalate/(R)-2-methylmalate dehydratase large subunit: leuC (DK67_448); 3-isopropylmalate/(R)-2-methylmalate dehydratase small subunit: leuD (DK67_2836).
Step 3: 2-Methylmaleate => D-erythro-3-Methylmalate. 2-Methylmaleate + H2O <=> D-erythro-3-Methylmalate (R03898, EC 4.2.1.35). Catalysed by 3-isopropylmalate/(R)-2-methylmalate dehydratase large subunit: leuC; 3-isopropylmalate/(R)-2-methylmalate dehydratase small subunit: leuD.
Step 4: D-erythro-3-Methylmalate => 2-Oxobutanoate. 2-Oxobutanoate + CO2 + NADH + H+ <=> D-erythro-3-Methylmalate + NAD+ (R00994, EC 1.1.1.85). Catalysed by 3-isopropylmalate dehydrogenase: leuB (DK67_2843).

Further reactions:
L-Threonine => 2-Oxobutanoate. L-Threonine <=> 2-Oxobutanoate + Ammonia (R00996, EC 4.3.1.19). Catalysed by threonine dehydratase: ilvA (DK67_1946).
L-Methionine => S-Adenosyl-L-methionine. Orthophosphate + Diphosphate + S-Adenosyl-L-methionine <=> ATP + L-Methionine + H2O (R00177, EC 2.5.1.6). Catalysed by S-adenosylmethionine synthetase: metK (DK67_214).
S-Adenosyl-L-homocysteine => S-Ribosyl-L-homocysteine. S-Adenosyl-L-homocysteine + H2O <=> S-Ribosyl-L-homocysteine + Adenine (R00194, EC 3.2.2.9). Catalysed by adenosylhomocysteine nucleosidase: DK67_2366.
L-Arginine => L-Ornithine + Urea. L-Arginine + H2O <=> L-Ornithine + Urea (R00551, EC 3.5.3.1). Catalysed by arginase: rocF (DK67_2853).
D-Fructose 1,6-bisphosphate <=> D-Glyceraldehyde 3-phosphate. D-Fructose 1,6-bisphosphate <=> Glycerone phosphate + D-Glyceraldehyde 3-phosphate (R01068, EC 4.1.2.13). Catalysed by fructose-bisphosphate aldolase, class II: fba (DK67_2825).
Prephenate => 3-(4-Hydroxyphenyl)pyruvate. Prephenate + NAD+ <=> 3-(4-Hydroxyphenyl)pyruvate + CO2 + NADH + H+ (R01728, EC 1.3.1.12). Catalysed by cyclohexadieny/prephenate dehydrogenase: DK67_374.
3-(4-Hydroxyphenyl)pyruvate => L-Tyrosine. L-Tyrosine + 2-Oxoglutarate <=> 3-(4-Hydroxyphenyl)pyruvate + L-Glutamate (R00734, EC 2.6.1.1, 2.6.1.9). Catalysed by aspartate aminotransferase: DK67_818; histidinol-phosphate aminotransferase: DK67_1557, hisC.
L-Arogenate => L-Tyrosine. L-Arogenate + NAD+ <=> L-Tyrosine + CO2 + NADH + H+ (R00732, EC 1.3.1.43). Catalysed by cyclohexadieny/prephenate dehydrogenase: DK67_374.
L-Arogenate => L-Phenylalanine. L-Arogenate <=> L-Phenylalanine + H2O + CO2 (R00691, EC 4.2.1.51). Catalysed by prephenate dehydratase: DK67_154.
D-Ribose 5-phosphate => 5-Phospho-alpha-D-ribose 1-diphosphate. ATP + D-Ribose 5-phosphate <=> AMP + 5-Phospho-alpha-D-ribose 1-diphosphate (R01049, EC 2.7.6.1). Catalysed by ribose-phosphate pyrophosphokinase: prs (DK67_788).
Pyruvate => Oxaloacetate. ATP + Pyruvate + HCO3- <=> ADP + Orthophosphate + Oxaloacetate (R00344, EC 6.4.1.1). Catalysed by pyruvate carboxylase: pyc (DK67_564).
3-Methyl-2-oxobutanoic acid => alpha-Isopropylmalate. alpha-Isopropylmalate + CoA <=> Acetyl-CoA + 3-Methyl-2-oxobutanoic acid + H2O (R01213, EC 2.3.3.13). Catalysed by 2-isopropylmalate synthase: DK67_1595, leuA (DK67_756).
alpha-Isopropylmalate => (2R,3S)-3-Isopropylmalate. (2R,3S)-3-Isopropylmalate <=> alpha-Isopropylmalate (R10170, EC 4.2.1.33). Catalysed by 3-isopropylmalate/(R)-2-methylmalate dehydratase large subunit: leuC; 3-isopropylmalate/(R)-2-methylmalate dehydratase small subunit: leuD.
(2R,3S)-3-Isopropylmalate => 4-Methyl-2-oxopentanoate. (2R,3S)-3-Isopropylmalate + NAD+ <=> 4-Methyl-2-oxopentanoate + CO2 + NADH + H+ (R10052, EC 1.1.1.85). Catalysed by 3-isopropylmalate dehydrogenase: leuB.
L-Aspartate <=> Oxaloacetate. L-Aspartate + 2-Oxoglutarate <=> Oxaloacetate + L-Glutamate (R00355, EC 2.6.1.1). Catalysed by aspartate aminotransferase: DK67_818.
L-Glutamate => L-Glutamine. ATP + L-Glutamate + Ammonia <=> ADP + Orthophosphate + L-Glutamine (R00253, EC 6.3.1.2). Catalysed by glutamine synthetase: glnA (DK67_1899), DK67_2696, DK67_2725.
L-Glutamine => L-Glutamate. 2 L-Glutamate + NADP+ <=> L-Glutamine + 2-Oxoglutarate + NADPH + H+ (R00114, EC 1.4.1.13). Catalysed by glutamate synthase (NADPH) large chain: DK67_2086; glutamate synthase (NADPH) small chain: gltD (DK67_2087).
L-Threonine <=> Glycine. L-Threonine <=> Glycine + Acetaldehyde (R00751, EC 4.1.2.48). Catalysed by threonine aldolase: psald (DK67_2085).
Glycine <=> L-Serine. 5,10-Methylenetetrahydrofolate + Glycine + H2O <=> Tetrahydrofolate + L-Serine (R00945, EC 2.1.2.1). Catalysed by glycine hydroxymethyltransferase: DK67_1673.
L-Serine => Pyruvate. L-Serine <=> Pyruvate + Ammonia (R00220, EC 4.3.1.19). Catalysed by threonine dehydratase: ilvA.
L-Ornithine => L-Proline. L-Ornithine <=> L-Proline + Ammonia (R00671, EC 4.3.1.12). Catalysed by ornithine cyclodeaminase: DK67_2852.
(S)-1-Pyrroline-5-carboxylate => L-Proline. L-Proline + NAD+ <=> (S)-1-Pyrroline-5-carboxylate + NADH + H+ (R01248, EC 1.5.1.2). Catalysed by pyrroline-5-carboxylate reductase: proC.
O-Phospho-L-serine => L-Cysteine. O-Phospho-L-serine + Hydrogen sulfide <=> L-Cysteine + Orthophosphate (R07274, EC 2.5.1.47). Catalysed by cysteine synthase: DK67_1948, cysK.
L-Histidinol => L-Histidine. L-Histidinol + 2 NAD+ + H2O <=> L-Histidine + 2 NADH + 2 H+ (R01158, EC 1.1.1.23). Catalysed by histidinol dehydrogenase: hisD.
L-Leucine <=> 4-Methyl-2-oxopentanoate. L-Leucine + 2-Oxoglutarate <=> 4-Methyl-2-oxopentanoate + L-Glutamate (R01090, EC 2.6.1.42). Catalysed by branched-chain amino acid aminotransferase: DK67_2638.

Modules complete in this genome:
Valine/isoleucine biosynthesis, pyruvate => valine / 2-oxobutanoate => isoleucine (M00019)
Serine biosynthesis, glycerate-3P => serine (M00020)
Cysteine biosynthesis, serine => cysteine (M00021)
Shikimate pathway, phosphoenolpyruvate + erythrose-4P => chorismate (M00022)
Tryptophan biosynthesis, chorismate => tryptophan (M00023)
Histidine biosynthesis, PRPP => histidine (M00026)
Ornithine biosynthesis, glutamate => ornithine (M00028)
Citrate cycle, first carbon oxidation, oxaloacetate => 2-oxoglutarate (M00010)
Glycolysis, core module involving three-carbon compounds (M00002)
PRPP biosynthesis, ribose-5P => PRPP (M00005)
Pentose phosphate pathway, non-oxidative phase, fructose-6P => ribose-5P (M00007)
Proline biosynthesis, glutamate => proline (M00015)
Lysine biosynthesis, succinyl-DAP pathway, aspartate => lysine (M00016)
Threonine biosynthesis, aspartate => homoserine => threonine (M00018)
Isoleucine biosynthesis, threonine => 2-oxobutanoate => isoleucine (M00570)
Leucine biosynthesis, 2-oxoisovalerate => 2-oxoisocaproate (M00432)
Arginine biosynthesis, ornithine => arginine (M00844)
